Selenocompound metabolism - Lactiplantibacillus plantarum ZJ316
KEGG pathway lpt00450
Organism: Lactiplantibacillus plantarum ZJ316 (Prokaryotes > Bacteria > Bacilli > Lactiplantibacillus)
The steps and any description are KEGG's general ones. This genome's genes are matched to them by orthology.
Class: Metabolism > Metabolism of other amino acids

Reactions:
L-Selenocysteine => L-Alanine + Hydrogen selenide. L-Selenocysteine + Reduced acceptor <=> Hydrogen selenide + L-Alanine + Acceptor (R03599, EC 4.4.1.16). Catalysed by cysteine desulfurase / selenocysteine lyase: sufS (zj316_1510).
L-Seryl-tRNA(Sec) + Selenophosphoric acid => L-Selenocysteinyl-tRNA(Sec). L-Seryl-tRNA(Sec) + Selenophosphoric acid <=> L-Selenocysteinyl-tRNA(Sec) + Orthophosphate (R08219, EC 2.9.1.1). Catalysed by L-seryl-tRNA(Ser) seleniumtransferase: zj316_0451.
Selenate => Adenylyl selenate. ATP + Selenate <=> Diphosphate + Adenylyl selenate (R04929, EC 2.7.7.4). Catalysed by sulfate adenylyltransferase: sat (zj316_1429).
L-Selenocysteine => L-Selenocystathionine. O-Phosphorylhomoserine + L-Selenocysteine <=> L-Selenocystathionine + Orthophosphate (R04944, EC 2.5.1.48). Catalysed by cystathionine gamma-synthase: cgs (zj316_2536).
L-Selenocystathionine => Selenohomocysteine. L-Selenocystathionine + H2O <=> Selenohomocysteine + Ammonia + Pyruvate (R04941, EC 4.4.1.13). Catalysed by cysteine-S-conjugate beta-lyase: cblB (zj316_0455); cysteine-S-conjugate beta-lyase: cblA2 (zj316_2752), cblA1 (zj316_2639).
Selenohomocysteine => L-Selenomethionine. Selenohomocysteine + 5-Methyltetrahydropteroyltri-L-glutamate <=> L-Selenomethionine + Tetrahydropteroyltri-L-glutamate (R09365, EC 2.1.1.13, 2.1.1.14). Catalysed by 5-methyltetrahydropteroyltriglutamate--homocysteine methyltransferase: metE (zj316_1426); methionine synthase / methylenetetrahydrofolate reductase (NADH): zj316_1425.
L-Selenomethionine => Selenomethionyl-tRNA(Met). ATP + L-Selenomethionine + tRNA(Met) <=> AMP + Diphosphate + Selenomethionyl-tRNA(Met) (R04773, EC 6.1.1.10). Catalysed by methionyl-tRNA synthetase: metG (zj316_0616).
L-Selenocysteine => L-Selenocystathionine. O-Succinyl-L-homoserine + L-Selenocysteine <=> L-Selenocystathionine + Succinate (R04946, EC 2.5.1.48). Catalysed by cystathionine gamma-synthase: cgs.
Selenite => Hydrogen selenide. Hydrogen selenide + 3 NADP+ + 3 H2O <=> Selenite + 3 NADPH + 5 H+ (R03596, EC 1.8.1.9). Catalysed by thioredoxin reductase (NADPH): trxB (zj316_0822).
Methylselenic acid => Methaneselenol. 2 NADPH + 2 H+ + Methylselenic acid <=> 2 NADP+ + 2 H2O + Methaneselenol (R09372, EC 1.8.1.9). Catalysed by thioredoxin reductase (NADPH): trxB.
